Pathway: Degradation of aromatic compounds - Oxynema acuminatum
KEGG pathway oac01220
Organism: Oxynema acuminatum (Prokaryotes > Bacteria > Cyanobacteriota > Oxynema)
Genes are placed on KEGG's reference pathway by orthology. The organism may not use every step.
Class: Pathway map

Microorganisms are known to be capable of degrading diverse chemical substances including man-made chemicals in the environment that are mostly aromatic compounds. This diagram illustrates combination patterns of reaction modules for biodegradation of aromatic compounds, consisting of three main types of ring dihydroxylation modules, followed by meta- or ortho-cleavage modules, together with an optional preprocessing module for converting methyl group to carboxyl group on the aromatic ring.

## Reactions
Acetaldehyde => Acetyl-CoA. Acetaldehyde + CoA + NAD+ <=> Acetyl-CoA + NADH + H+ (R00228, EC 1.2.1.10). Catalysed by acetaldehyde dehydrogenase / alcohol dehydrogenase: Oscil6304_2900.
Phenol => 4-Hydroxybenzoate. 4-Hydroxybenzoate <=> Phenol + CO2 (R01238, EC 4.1.1.61). Catalysed by flavin prenyltransferase: Oscil6304_3260.
1-Hydroxymethylnaphthalene => 1-Naphthaldehyde. 1-Hydroxymethylnaphthalene + NAD+ <=> 1-Naphthaldehyde + NADH + H+ (R06917, EC 1.1.1.1). Catalysed by S-(hydroxymethyl)glutathione dehydrogenase / alcohol dehydrogenase: Oscil6304_0594; acetaldehyde dehydrogenase / alcohol dehydrogenase: Oscil6304_2900.
(2-Naphthyl)methanol => 2-Naphthaldehyde. (2-Naphthyl)methanol + NAD+ <=> 2-Naphthaldehyde + NADH + H+ (R06927, EC 1.1.1.1). Catalysed by S-(hydroxymethyl)glutathione dehydrogenase / alcohol dehydrogenase: Oscil6304_0594; acetaldehyde dehydrogenase / alcohol dehydrogenase: Oscil6304_2900.
